One subsystem of RA4 (SystemsBioinformatics/pub-data), a genome-scale metabolic model of Pseudomonas putida KT2440: 5 reactions and 42 genes.

1. (2-Aminoethyl)phosphonate:pyruvate aminotransferase, EC 2.6.1.37
   Pyruvate + 2-Aminoethylphosphonate <-> L-Alanine + Phosphonoacetaldehyde  (system)
   Genes: PP_2209

2. 2-Phosphonoacetaldehyde phosphonohydrolase, EC 3.11.1.1
   H2O + Phosphonoacetaldehyde <-> Orthophosphate + Acetaldehyde  (system)
   Genes: PP_2208

3. acetyl-CoA:demethylphosphinothricin N-acetyltransferase, EC 2.3.1.183
   Acetyl-CoA + Demethylphosphinothricin <-> CoA + N-Acetyldemethylphosphinothricin  (system)
   Genes: PP_4846 or PP_1924

4. acetyl-CoA:phosphinothricin N-acetyltransferase, EC 2.3.1.183
   Acetyl-CoA + L-Phosphinothricin <-> CoA + N-Acetylphosphinothricin  (system)
   Genes: PP_4846 or PP_1924

5. ATP:methylphosphonate 5-triphosphoribosyltransferase, EC 2.7.8.37
   ATP + Methylphosphonate -> Adenine + alpha-D-Ribose 1-methylphosphonate 5-triphosphate  (system)
   Genes: PP_3220 or PP_4453 or PP_4150 or PP_2455 or PP_3597 or PP_2155 or PP_2759 or PP_0283 or PP_5022 or PP_1300 or PP_4210 or PP_4751 or PP_4483 or PP_0220 or PP_2131 or PP_2317 or PP_2936 or PP_4425 or PP_0196 or PP_0225 or PP_0114 or PP_0878 or PP_0868 or PP_1068 or PP_0674 or PP_2774 or PP_0294 or PP_5110 or PP_5168 or PP_1722 or PP_3817 or PP_5207 or PP_5179 or PP_3735 or PP_5137 or PP_0879 or PP_0483 or PP_0209

Genes: PP_2208, PP_2209, PP_4846, PP_1924, PP_3220, PP_4453, PP_4150, PP_2455, PP_3597, PP_2155, PP_2759, PP_0283, PP_5022, PP_1300, PP_4210, PP_4751, PP_4483, PP_0220, PP_2131, PP_2317, PP_2936, PP_4425, PP_0196, PP_0225, PP_0114, PP_0878, PP_0868, PP_1068, PP_0674, PP_2774, PP_0294, PP_5110, PP_5168, PP_1722, PP_3817, PP_5207, PP_5179, PP_3735, PP_5137, PP_0879, PP_0483, PP_0209

Subsystem: Phosphonate and phosphinate metabolism